Arginine and proline metabolism in Nocardiopsis alba (strain ATCC BAA-2165 / BE74)
Subsystem of Path2Models BMID000000142465, a genome-scale metabolic model of Nocardiopsis alba (strain ATCC BAA-2165 / BE74). It holds 43 reactions and 37 genes.
The model assigns no subsystems; reactions are grouped by the KEGG pathway of their KEGG reaction, so a group may be only a fragment of its pathway. Arrows are two-way because the pipeline did not curate directions.

reaction | equation | compartment | EC | gene rule | PMID
2-(Nomega-L-arginino)succinate arginine-lyase (fumarate-forming) | L-argininium(1+) + fumarate(2-) ⇌ (N(omega)-L-arginino)succinate(1-) | intracellular | 4.3.2.1 | B005_0017 | -
L-Citrulline:L-aspartate ligase (AMP-forming) | H(+) + diphosphate(3-) + AMP + (N(omega)-L-arginino)succinate(1-) ⇌ L-citrulline zwitterion + ATP + L-aspartate(1-) | intracellular | 6.3.4.5 | B005_0639 | -
Carbamoyl-phosphate:L-ornithine carbamoyltransferase | H(+) + L-citrulline zwitterion + phosphate ⇌ L-ornithinium(1+) + carbamoyl phosphate(2-) | intracellular | 2.1.3.3 | B005_0019 | -
N2-Acetyl-L-ornithine amidohydrolase | H2O + N(2)-acetyl-L-ornithine zwitterion ⇌ L-ornithinium(1+) + acetate | intracellular | 3.5.1.14, 3.5.1.16 | B005_1398 or B005_0022 or B005_1386 | -
N2-Acetyl-L-ornithine:L-glutamate N-acetyltransferase | L-ornithinium(1+) + N-acetyl-L-glutamate(2-) ⇌ N(2)-acetyl-L-ornithine zwitterion + L-glutamate | intracellular | 2.3.1.35 | B005_0022 or B005_1386 or B005_1398 | -
L-glutamate:NAD+ oxidoreductase (deaminating) | H2O + NAD(+) + L-glutamate ⇌ H(+) + NADH(2-) + NH4(+) + 2-oxoglutarate | intracellular | 1.4.1.2, 1.4.1.3, 1.4.1.4 | B005_0898 or B005_4766 or B005_3498 or B005_3860 or B005_3861 | -
L-Glutamate:NADP+ oxidoreductase (deaminating) | H2O + NADP(+) + L-glutamate ⇌ H(+) + NH4(+) + 2-oxoglutarate + NADPH | intracellular | 1.4.1.13, 1.4.1.2, 1.4.1.3, 1.4.1.4 | B005_4766 or B005_0898 or B005_3498 or B005_3860 or B005_3861 | -
L-Ornithine:2-oxo-acid aminotransferase | L-ornithinium(1+) + 2-oxoglutarate ⇌ L-glutamic 5-semialdehyde zwitterion + L-glutamate | intracellular | 2.6.1.13 | B005_3505 | -
L-Glutamate 5-semialdehyde:NAD+ oxidoreductase | H2O + L-glutamic 5-semialdehyde zwitterion + NAD(+) ⇌ 2 H(+) + NADH(2-) + L-glutamate | intracellular | 1.5.1.12 | B005_2867 | -
L-Glutamate:ammonia ligase (ADP-forming) | H(+) + L-glutamine zwitterion + ADP + phosphate ⇌ NH4(+) + ATP + L-glutamate | intracellular | 6.3.1.2 | B005_0144 or B005_0158 or B005_2429 or B005_4891 | -
L-Glutamine amidohydrolase | H2O + L-glutamine zwitterion ⇌ NH4(+) + L-glutamate | intracellular | 1.4.1.13, 1.4.7.1, 3.5.1.2, 3.5.1.38, 4.3.3.6, 6.3.5.4, 6.3.5.5 | B005_2429 or B005_4891 or B005_0144 or B005_0158 | -
(S)-1-pyrroline-5-carboxylate:NAD+ oxidoreductase | 2 H2O + (S)-1-pyrroline-5-carboxylate + NAD(+) ⇌ H(+) + NADH(2-) + L-glutamate | intracellular | 1.5.1.-, 1.5.1.12 | B005_2867 | -
(S)-1-pyrroline-5-carboxylate:NADP+ oxidoreductase | 2 H2O + (S)-1-pyrroline-5-carboxylate + NADP(+) ⇌ H(+) + NADPH + L-glutamate | intracellular | 1.5.1.12 | B005_2867 | -
acetyl-CoA:L-glutamate N-acetyltransferase | H(+) + CoA + N-acetyl-L-glutamate(2-) ⇌ acetyl-CoA(4-) + L-glutamate | intracellular | 2.1.4.1, 2.3.1.1 | B005_0022 or B005_1386 or B005_2574 | -
acetyl-CoA:putrescine N-acetyltransferase | H(+) + N-acetylputrescinium + CoA ⇌ putrescine + acetyl-CoA(4-) | intracellular | 2.3.1.57 | B005_4260 | -
S-adenosylmethioninamine:putrescine 3-aminopropyltransferase | H(+) + spermidine(3+) + 5'-S-methyl-5'-thioadenosine ⇌ putrescine + S-adenosylmethioninaminium | intracellular | 2.5.1.16 | B005_2770 | -
S-adenosyl-L-methionine carboxy-lyase [(5-deoxy-5-adenosyl)(3-aminopropyl)methylsulfonium-forming] | H(+) + S-adenosyl-L-methionine ⇌ CO(2) + S-adenosylmethioninaminium | intracellular | 4.1.1.50 | B005_4986 | -
S-adenosylmethioninamine:spermidine 3-aminopropyltransferase | H(+) + 5'-S-methyl-5'-thioadenosine + spermine(4+) ⇌ spermidine(3+) + S-adenosylmethioninaminium | intracellular | 2.5.1.16, 2.5.1.22 | B005_2770 | -
Urea amidohydrolase | 2 H(+) + urea + H2O ⇌ CO(2) + 2 NH4(+) | intracellular | 3.5.1.5 | B005_2098 or B005_2100 | -
N-Carbamoylputrescine amidohydrolase | 2 H(+) + N-carbamoylputrescinium(1+) + H2O ⇌ putrescine + CO(2) + NH4(+) | intracellular | 3.5.1.53 | B005_2767 | -
N-Acetylputrescine:oxygen oxidoreductase(deaminating)(flavin-containing) | H(+) + NH4(+) + 4-acetamidobutanal + hydrogen peroxide ⇌ H(+) + N-acetylputrescinium + H2O + dioxygen | intracellular | 1.4.3.4 | B005_4112 | -
N-Acetylputrescine acetylhydrolase | putrescine + acetate ⇌ N-acetylputrescinium + H2O | intracellular | 3.5.1.62 | B005_4260 | -
L-ornithine ammonia-lyase (cyclizing; L-proline-forming) | L-ornithinium(1+) ⇌ L-proline + NH4(+) | intracellular | 4.3.1.12 | B005_3459 | -
L-Proline:NAD+ 5-oxidoreductase | H(+) + H(+) + NADH(2-) + (S)-1-pyrroline-5-carboxylate ⇌ L-proline + NAD(+) | intracellular | 1.5.1.2, 1.5.99.8 | B005_2588 or B005_2868 | -
trans-4-Hydroxy-L-proline:NAD+ 5-oxidoreductase | H(+) + H(+) + NADH(2-) + 1-pyrroline-3-hydroxy-5-carboxylate ⇌ NAD(+) + trans-4-hydroxy-L-proline zwitterion | intracellular | 1.5.1.12, 1.5.1.2 | B005_2588 | -
trans-4-Hydroxy-L-proline:NADP+ 5-oxidoreductase | H(+) + H(+) + NADPH + 1-pyrroline-3-hydroxy-5-carboxylate ⇌ NADP(+) + trans-4-hydroxy-L-proline zwitterion | intracellular | 1.5.1.12, 1.5.1.2 | B005_2588 | -
trans-4-Hydroxy-L-proline:(acceptor) oxidoreductase | H(+) + FADH2 + 1-pyrroline-3-hydroxy-5-carboxylate ⇌ trans-4-hydroxy-L-proline zwitterion + FAD | intracellular | 1.5.-.-, 1.5.1.12, 1.5.99.8 | B005_2588 | -
N-acetyl-L-glutamate-5-semialdehyde:NADP+ 5-oxidoreductase (phosphrylating) | H(+) + N-acetyl-L-gamma-glutamyl phosphate(3-) + NADPH ⇌ 2-acetamido-5-oxopentanoate + NADP(+) + phosphate | intracellular | 1.2.1.38 | B005_0023 | -
L-Proline:NADP+ 5-oxidoreductase | 2 H(+) + (S)-1-pyrroline-5-carboxylate + NADPH ⇌ L-proline + NADP(+) | intracellular | 1.5.1.2 | B005_2588 or B005_2868 | -
L-1-Pyrroline-3-hydroxy-5-carboxylate:NADP+ oxidoreductase | 2 H2O + NADP(+) + 1-pyrroline-3-hydroxy-5-carboxylate ⇌ H(+) + 4-hydroxy-L-glutamate(1-) + NADPH | intracellular | 1.5.1.12 | B005_2867 | -
L-1-Pyrroline-3-hydroxy-5-carboxylate:NAD+ oxidoreductase | 2 H2O + NAD(+) + 1-pyrroline-3-hydroxy-5-carboxylate ⇌ H(+) + NADH(2-) + 4-hydroxy-L-glutamate(1-) | intracellular | 1.5.1.-, 1.5.1.12 | B005_2867 | -
L-erythro-4-Hydroxyglutamate:NAD+ oxidoreductase | H2O + L-4-hydroxyglutamate semialdehyde + NAD(+) ⇌ 2 H(+) + NADH(2-) + 4-hydroxy-L-glutamate(1-) | intracellular | 1.5.1.12, 1.5.99.8 | B005_2867 or B005_2868 | -
L-erythro-4-hydroxyglutamate:2-oxoglutarate aminotransferase | 2-oxoglutarate + 4-hydroxy-L-glutamate(1-) ⇌ L-glutamate + D-4-hydroxy-2-oxoglutarate | intracellular | 2.6.1.1, 2.6.1.23 | B005_3498 | -
D-4-Hydroxy-2-oxoglutarate glyoxylate-lyase | pyruvate + glyoxylate ⇌ D-4-hydroxy-2-oxoglutarate | intracellular | 4.1.1.3, 4.1.2.14, 4.1.3.16 | B005_2134 | -
D-Aspartate:2-oxoglutarate aminotransferase | 4-hydroxy-L-glutamate(1-) + oxaloacetate ⇌ D-4-hydroxy-2-oxoglutarate + D-aspartate(1-) | intracellular | 2.6.1.21 | B005_3498 | -
ATP:L-glutamate 5-phosphotransferase | ATP + L-glutamate ⇌ L-gamma-glutamyl phosphate(2-) + ADP | intracellular | 2.7.2.11 | B005_0481 | -
L-glutamate-5-semialdehyde:NADP+ 5-oxidoreductase (phosphorylating) | H(+) + L-gamma-glutamyl phosphate(2-) + NADPH ⇌ L-glutamic 5-semialdehyde zwitterion + NADP(+) + phosphate | intracellular | 1.2.1.41 | B005_0476 | -
L-proline:(acceptor) oxidoreductase | H(+) + AH2 + (S)-1-pyrroline-5-carboxylate ⇌ L-proline + an oxidized electron acceptor | intracellular | 1.5.99.8 | B005_2868 or B005_2588 | -
R00135 | H2O + a peptide ⇌ L-proline + a peptide | intracellular | 3.4.11.5 | B005_3307 or B005_4835 | -
Agmatine amidinohydrolase | H2O + agmatinium(2+) ⇌ urea + putrescine | intracellular | 3.5.3.11 | B005_4580 | -
N-acetyl-L-citrulline amidohydrolase | H2O + N-acetyl-L-citrullinate ⇌ L-citrulline zwitterion + acetate | intracellular | 3.5.1.16, 3.5.1.- | B005_1398 | -
ATP:N-acetyl-L-glutamate 5-phosphotransferase | ATP + N-acetyl-L-glutamate(2-) ⇌ N-acetyl-L-gamma-glutamyl phosphate(3-) + ADP | intracellular | 2.7.2.8 | B005_0021 | -
Creatinine amidohydrolase | creatinine + H2O ⇌ creatine zwitterion | intracellular | 3.5.2.10 | B005_4504 | -

Genes: B005_2098, B005_2100, B005_0639, B005_0017, B005_0898, B005_4766, B005_3498, B005_3860, B005_3861, B005_0144, B005_0158, B005_2429, B005_4891, B005_2867, B005_2770, B005_4986, B005_0019, B005_0022, B005_1386, B005_2574, B005_0021, B005_0023, B005_1398, B005_3505, B005_2588, B005_2868, B005_3307, B005_4835, B005_2134, B005_4580, B005_2767, B005_0481, B005_0476, B005_4260, B005_4112, B005_3459, B005_4504